One subsystem of 251226_iABA974_updated_ETC (AzizBenA/iABA974_SoF1_GEM), a genome-scale metabolic model of an organism or community that the file does not name: 17 reactions and 19 genes.
The model file names no subsystems; reactions are grouped by the subsystem or pathway that their identifiers have in BiGG, VMH, KEGG or MetaCyc, so a group may be only a fragment of its pathway.

1. Allantoinase, EC 3.5.2.5
   Allantoin + H2O => Allantoate + H+  (cytosol)
   Genes: AAFOLC_08655 or AAFOLC_18145
   Rhea 30819, 30820; MetaNetX MNXR95769

2. ANDO1
   Anthranilate + NADH + O2 + 2 H+ => Catechol + CO2 + NAD+ + Ammonia  (cytosol)

3. N-carbamoylputrescine amidohydrolase
   N-Carbamoylputrescine + 2 H2O + H+ => Bicarbonate + Ammonium + Putrescine  (cytosol)
   Genes: AAFOLC_09080
   MetaNetX MNXR96483

4. Urea carboxylase, EC 6.3.4.6
   ATP + Bicarbonate + Urea <=> ADP + Allophanate + H+ + Phosphate  (cytosol)
   Genes: AAFOLC_07485
   Rhea 20896, 20897; KEGG R00774; MetaNetX MNXR105149

5. Allophanate hydrolase, EC 3.5.1.54
   Allophanate + H2O + 3 H+ => 2 CO2 + 2 Ammonium  (cytosol)
   Genes: AAFOLC_07485
   Rhea 19029, 19030; KEGG R00005; MetaNetX MNXR95786

6. Glycine cleavage system, cytosol, EC 1.4.4.2, 1.8.1.4, 2.1.2.10
   CO2 + 5,10-Methylenetetrahydrofolate + NADH + Ammonium => Glycine + NAD+ + 5,6,7,8-Tetrahydrofolate  (cytosol)
   Genes: AAFOLC_07675
   Rhea 27758, 27759; KEGG R01221; MetaNetX MNXR100330

7. Carboxylic acid dissociation
   CO2 + H2O <=> Carbonic acid  (cytosol)
   Genes: AAFOLC_17180
   MetaNetX MNXR138493

8. Nitric oxide dioxygenase, EC 1.14.12.17
   NADH + 2 Nitric oxide + 2 O2 => H+ + NAD+ + 2 Nitrate  (cytosol)
   Genes: AAFOLC_11065
   Rhea 19469, 19470; KEGG R05724; MetaNetX MNXR101996

9. Nitrate reductase (NADH), EC 1.7.1.1, 1.7.1.2
   H+ + NADH + Nitrate => H2O + NAD+ + Nitrite  (cytosol)
   Genes: AAFOLC_19580
   Rhea 17913, 17914; KEGG R00794; MetaNetX MNXR101964

10. Nitrite Reductase (NADPH), EC 1.7.1.4
   5 H+ + 3 NADPH + Nitrite => 2 H2O + 3 NADP+ + Ammonium  (cytosol)
   Genes: AAFOLC_11235
   Rhea 24632, 24633; KEGG R00789; MetaNetX MNXR102063

11. Nitrite reductase (NADH)
   4 H+ + 3 NADH + Nitrite => H2O + 3 NAD+ + Ammonium hydroxide  (cytosol)
   Genes: AAFOLC_11235
   MetaNetX MNXR102068

12. Nitrite reductase (NADPH), EC 1.7.1.4
   4 H+ + 3 NADPH + Nitrite => H2O + 3 NADP+ + Ammonium hydroxide  (cytosol)
   Genes: AAFOLC_11235
   MetaNetX MNXR102069

13. Nitric oxide dioxygenase, EC 1.14.12.17
   NADPH + 2 Nitric oxide + 2 O2 => H+ + NADP+ + 2 Nitrate  (cytosol)
   Genes: AAFOLC_11065
   Rhea 19465, 19466; KEGG R05725; MetaNetX MNXR101997

14. Ureidoglycolate hydrolase, EC 3.5.1.116, 3.5.3.19
   H2O + 2 H+ + (-)-Ureidoglycolate => CO2 + Glyoxylate + 2 Ammonium  (cytosol)
   Rhea 19809, 19810; KEGG R00469; MetaNetX MNXR105091

15. NADH:flavorubredoxin oxidoreductase, EC 1.7.1.14
   H+ + NADH + 2 Nitric oxide <=> H2O + Nitrous oxide + NAD+  (cytosol)
   Rhea 29607, 29608; KEGG R02492; MetaNetX MNXR101954

16. Nitrous oxide reductase (nadh), EC 1.7.99.6
   H+ + Nitrous oxide + NADH <=> H2O + Nitrogen + NAD+  (cytosol)
   MetaNetX MNXR101796

17. nitrogenase, EC 1.18.6.1
   8 Reduced ferredoxin + Nitrogen + 16 ATP + 16 H2O => 6 H+ + 8 Oxidized ferredoxin + 16 ADP + 16 Phosphate + 2 Ammonium + Hydrogen  (cytosol)
   Genes: AAFOLC_05260 and AAFOLC_05265 and AAFOLC_05270 and AAFOLC_05275 and AAFOLC_05280 and AAFOLC_05285 and AAFOLC_05290 and AAFOLC_05295 and AAFOLC_05300 and AAFOLC_05305
   KEGG R05185

Genes: AAFOLC_08655, AAFOLC_18145, AAFOLC_07485, AAFOLC_09080, AAFOLC_07675, AAFOLC_17180, AAFOLC_19580, AAFOLC_11065, AAFOLC_11235, AAFOLC_05260, AAFOLC_05265, AAFOLC_05270, AAFOLC_05275, AAFOLC_05280, AAFOLC_05285, AAFOLC_05290, AAFOLC_05295, AAFOLC_05300, AAFOLC_05305

Subsystem: Nitrogen metabolism